Galactose metabolism in Prevotella ruminicola 23
Subsystem of AGORA 1.03 Prevotella ruminicola 23, a genome-scale metabolic model of Prevotella ruminicola 23. It holds 8 reactions and 18 genes.

- H2O + Lactose 6-phosphate → 6-Phospho-D-galactose + beta D-glucose in the cytosol. 6-phospho-beta-galactosidase, encoded by g.559.peg.1192.
- 6-Phospho-D-galactose ⇌ D-Tagatose 6-phosphate in the cytosol. galactose-6-phosphate isomerase, encoded by g.559.peg.2152.
- 2-Dehydro-3-deoxy-D-galactonate 6-phosphate ⇌ Glyceraldehyde 3-phosphate + pyruvate in the cytosol. 2-dehydro-3-deoxy-6-phosphogalactonate aldolase (EC 4.1.2.21, 4.1.2.55), encoded by g.559.peg.663.
- H2O + Lactose → D-Galactose + D-glucose in the cytosol. b-galactosidase (EC 3.2.1.108, 3.2.1.23), encoded by (g.559.peg.321 or g.559.peg.2833 or g.559.peg.2506 or g.559.peg.1381 or g.559.peg.778 or g.559.peg.863 or g.559.peg.605 or g.559.peg.713 or g.559.peg.2581) or (g.559.peg.321 or g.559.peg.2833 or g.559.peg.778 or g.559.peg.1381 or g.559.peg.2506 or g.559.peg.2581 or g.559.peg.605 or g.559.peg.713 or g.559.peg.863).
- ATP + D-Galactose → ADP + (2R,3R,4S,5R,6R)-3,4,5-trihydroxy-6-(hydroxymethyl)oxan-2-yl phosphate + H+ in the cytosol. Galactokinase, encoded by g.559.peg.2520.
- (2R,3R,4S,5R,6R)-3,4,5-trihydroxy-6-(hydroxymethyl)oxan-2-yl phosphate + UDPglucose ⇌ D-Glucose 1-phosphate + UDP-D-galactose(2-) in the cytosol. UDPglucose-Hexose-1-Phosphate Uridylyltransferase (EC 2.7.7.12), no gene assigned.
- D-Glucose 1-phosphate + H+ + UTP ⇌ Diphosphate + UDPglucose in the cytosol. UTP-Glucose-1-Phosphate Uridylyltransferase, encoded by g.559.peg.1926.
- UDPglucose ⇌ UDP-D-galactose(2-) in the cytosol. UDPglucose 4-Epimerase (EC 5.1.3.2), encoded by g.559.peg.2664 or g.559.peg.379 or g.559.peg.2500 or g.559.peg.2154.